Mismatch repair - Hymenobacter sp. DG25B
KEGG pathway hyd03430
Organism: Hymenobacter sp. DG25B (Prokaryotes > Bacteria > Bacteroidota > Hymenobacter)
Genes are placed on KEGG's reference pathway by orthology. The organism may not use every step.
Class: Genetic Information Processing > Replication and repair

Genes
PK28_16320: DNA mismatch repair protein MutS [K03555]
PK28_11385: DNA mismatch repair protein MutS [K07456]
PK28_05900: DNA mismatch repair protein MutL [K03572]
PK28_08805: ATP-dependent DNA helicase [K03657; EC 5.6.2.4]
PK28_17610: helicase [K03657; EC 5.6.2.4]
PK28_02000: recombinase RecJ [K07462; EC 3.1.-.-]
PK28_03875: single-stranded DNA-binding protein [K03111]
PK28_10950: hypothetical protein [K03111]
PK28_11605: single-stranded DNA-binding protein [K03111]
PK28_14520: DNA polymerase III subunit alpha [K02337; EC 2.7.7.7]
PK28_08320: DNA polymerase III subunit beta [K02338; EC 2.7.7.7]
PK28_04935: DNA polymerase III subunit gamma/tau [K02343; EC 2.7.7.7]
PK28_09995: DNA polymerase III subunit delta [K02340; EC 2.7.7.7]
PK28_14885: DNA polymerase III subunit delta [K02341; EC 2.7.7.7]
PK28_09870: DNA polymerase III subunit epsilon [K02342; EC 2.7.7.7]
PK28_09550: DNA ligase [K01972; EC 6.5.1.2]
